Brevinemataceae_MAG_02__testmultiplegenomes_RAST_fbamodel_SEED_model (TheMEMOLab/SalmonMicrobialGenomeAtlas_SMGA): Transport
Organism: an organism or community that the file does not name
92 reactions and 20 genes.
The model file names no subsystems; reactions are grouped by the subsystem or pathway that their identifiers have in BiGG, VMH, KEGG or MetaCyc, so a group may be only a fragment of its pathway.

- H+ [extracellular_0] + Fumarate [extracellular_0] <-> H+ [cytosol_0] + Fumarate [cytosol_0]. Transport of dicarboxylates extracellular (EC 2.A.56.-.-), encoded by Brevinemataceae_MAG_02__testmultiplegenomes.RAST.CDS.854.
- H2O [cytosol_0] + ATP [cytosol_0] + Phosphate [extracellular_0] -> ADP [cytosol_0] + 2 Phosphate [cytosol_0] + H+ [cytosol_0]. phosphate transporting ATPase (EC 3.6.3.27, 3.A.1.7.-, 7.3.2.1), encoded by Brevinemataceae_MAG_02__testmultiplegenomes.RAST.CDS.333 or Brevinemataceae_MAG_02__testmultiplegenomes.RAST.CDS.334.
- H+ [extracellular_0] + L-Lactate [extracellular_0] <-> H+ [cytosol_0] + L-Lactate [cytosol_0]. L-lactate reversible transport via proton symport, encoded by Brevinemataceae_MAG_02__testmultiplegenomes.RAST.CDS.151.
- D-Glucose [extracellular_0] + Phosphoenolpyruvate [cytosol_0] -> Pyruvate [cytosol_0] + D-glucose-6-phosphate [cytosol_0]. D glucose transport via PEP Pyr PTS, encoded by Brevinemataceae_MAG_02__testmultiplegenomes.RAST.CDS.50 or Brevinemataceae_MAG_02__testmultiplegenomes.RAST.CDS.560.
- Phosphoenolpyruvate [cytosol_0] + Salicin [extracellular_0] <-> Pyruvate [cytosol_0] + Salicin-6P [cytosol_0]. salicin transport via PEP:Pyr PTS, encoded by Brevinemataceae_MAG_02__testmultiplegenomes.RAST.CDS.560 or Brevinemataceae_MAG_02__testmultiplegenomes.RAST.CDS.50.
- Phosphoenolpyruvate [cytosol_0] + GLUM [extracellular_0] <-> Pyruvate [cytosol_0] + D-Glucosamine phosphate [cytosol_0]. D-glucosamine transport via PEP:Pyr PTS, encoded by Brevinemataceae_MAG_02__testmultiplegenomes.RAST.CDS.560 or Brevinemataceae_MAG_02__testmultiplegenomes.RAST.CDS.50.
- Phosphoenolpyruvate [cytosol_0] + D-Fructose [extracellular_0] <-> Pyruvate [cytosol_0] + D-fructose-1-phosphate [cytosol_0]. D-fructose transport via PEP:Pyr PTS, encoded by Brevinemataceae_MAG_02__testmultiplegenomes.RAST.CDS.560 or Brevinemataceae_MAG_02__testmultiplegenomes.RAST.CDS.50.
- Phosphoenolpyruvate [cytosol_0] + D-Mannitol [extracellular_0] <-> Pyruvate [cytosol_0] + D-mannitol-1-phosphate [cytosol_0]. mannitol transport via PEP:Pyr PTS, encoded by Brevinemataceae_MAG_02__testmultiplegenomes.RAST.CDS.560 or Brevinemataceae_MAG_02__testmultiplegenomes.RAST.CDS.50.
- Phosphoenolpyruvate [cytosol_0] + Maltose [extracellular_0] <-> Pyruvate [cytosol_0] + maltose-6-phosphate [cytosol_0]. maltose transport via PEP:Pyr PTS, encoded by Brevinemataceae_MAG_02__testmultiplegenomes.RAST.CDS.560 or Brevinemataceae_MAG_02__testmultiplegenomes.RAST.CDS.50.
- Phosphoenolpyruvate [cytosol_0] + Sucrose [extracellular_0] <-> Pyruvate [cytosol_0] + 6-Phosphosucrose [cytosol_0]. sucrose transport via PEP:Pyr PTS, encoded by Brevinemataceae_MAG_02__testmultiplegenomes.RAST.CDS.50 or Brevinemataceae_MAG_02__testmultiplegenomes.RAST.CDS.560.
- Phosphoenolpyruvate [cytosol_0] + Dulcose [extracellular_0] <-> Pyruvate [cytosol_0] + Galactitol 1-phosphate [cytosol_0]. Galactitol transport via PEP:Pyr PTS, encoded by Brevinemataceae_MAG_02__testmultiplegenomes.RAST.CDS.560 or Brevinemataceae_MAG_02__testmultiplegenomes.RAST.CDS.50.
- Phosphoenolpyruvate [cytosol_0] + N-Acetyl-D-glucosamine [extracellular_0] <-> Pyruvate [cytosol_0] + N-Acetyl-D-glucosamine 6-phosphate [cytosol_0]. N-Acetyl-D-glucosamine transport via PEP:Pyr PTS, encoded by Brevinemataceae_MAG_02__testmultiplegenomes.RAST.CDS.514 and (Brevinemataceae_MAG_02__testmultiplegenomes.RAST.CDS.50 or Brevinemataceae_MAG_02__testmultiplegenomes.RAST.CDS.560) and Brevinemataceae_MAG_02__testmultiplegenomes.RAST.CDS.514.
- Phosphoenolpyruvate [cytosol_0] + Ursin [extracellular_0] <-> Pyruvate [cytosol_0] + Arbutin-6P [cytosol_0]. arbutin transport via PEP:Pyr PTS, encoded by Brevinemataceae_MAG_02__testmultiplegenomes.RAST.CDS.560 or Brevinemataceae_MAG_02__testmultiplegenomes.RAST.CDS.50.
- Phosphoenolpyruvate [cytosol_0] + Sorbitol [extracellular_0] <-> Pyruvate [cytosol_0] + Sorbitol 6-phosphate [cytosol_0]. D-sorbitol transport via PEP:Pyr PTS (periplasm), encoded by Brevinemataceae_MAG_02__testmultiplegenomes.RAST.CDS.50 or Brevinemataceae_MAG_02__testmultiplegenomes.RAST.CDS.560.
- Phosphoenolpyruvate [cytosol_0] + D-Mannose [extracellular_0] <-> Pyruvate [cytosol_0] + D-mannose-6-phosphate [cytosol_0]. D-mannose transport via PEP:Pyr PTS, encoded by Brevinemataceae_MAG_02__testmultiplegenomes.RAST.CDS.554 or (Brevinemataceae_MAG_02__testmultiplegenomes.RAST.CDS.560 or Brevinemataceae_MAG_02__testmultiplegenomes.RAST.CDS.50).
- Phosphoenolpyruvate [cytosol_0] + TRHL [extracellular_0] <-> Pyruvate [cytosol_0] + Trehalose 6-phosphate [cytosol_0]. trehalose transport via PEP:Pyr PTS, encoded by Brevinemataceae_MAG_02__testmultiplegenomes.RAST.CDS.560 or Brevinemataceae_MAG_02__testmultiplegenomes.RAST.CDS.50.
- Phosphoenolpyruvate [cytosol_0] + CELB [extracellular_0] <-> Pyruvate [cytosol_0] + cellobiose 6-phoshate [cytosol_0]. cellobiose transport via PEP:Pyr PTS, encoded by Brevinemataceae_MAG_02__testmultiplegenomes.RAST.CDS.65 or (Brevinemataceae_MAG_02__testmultiplegenomes.RAST.CDS.403 or Brevinemataceae_MAG_02__testmultiplegenomes.RAST.CDS.392).
- O2 [extracellular_0] -> O2 [cytosol_0]. O2 transport via diffusion, encoded by unknown gene.
- CO2 [extracellular_0] <-> CO2 [cytosol_0]. CO2 transporter via diffusion, encoded by unknown gene.
- Methane [extracellular_0] <-> Methane [cytosol_0]. Methane Transport, encoded by unknown gene.
- 2 H+ [cytosol_0] + Na+ [extracellular_0] <-> 2 H+ [extracellular_0] + Na+ [cytosol_0]. Proton sodium antiport, encoded by Brevinemataceae_MAG_02__testmultiplegenomes.RAST.CDS.434 or Brevinemataceae_MAG_02__testmultiplegenomes.RAST.CDS.849 or Brevinemataceae_MAG_02__testmultiplegenomes.RAST.CDS.849 or Brevinemataceae_MAG_02__testmultiplegenomes.RAST.CDS.800.
- H2 [cytosol_0] <-> H2 [extracellular_0]. hydrogen transport via diffusion (extracellular to periplasm), encoded by unknown gene.
- H2O [extracellular_0] <-> H2O [cytosol_0]. H2Ot5, encoded by unknown gene.
- Succinate [extracellular_0] + H+ [extracellular_0] <-> Succinate [cytosol_0] + H+ [cytosol_0]. Transport of succinate extracellular (EC 2.A.56.-.-), encoded by Brevinemataceae_MAG_02__testmultiplegenomes.RAST.CDS.854.
- H2O [cytosol_0] + ATP [cytosol_0] + Pb [cytosol_0] -> ADP [cytosol_0] + Phosphate [cytosol_0] + H+ [cytosol_0] + Pb [extracellular_0]. Lead (Pb+2) ABC transporter, encoded by Brevinemataceae_MAG_02__testmultiplegenomes.RAST.CDS.114 or Brevinemataceae_MAG_02__testmultiplegenomes.RAST.CDS.705.
- H2O [cytosol_0] + ATP [cytosol_0] + Cd2+ [cytosol_0] -> ADP [cytosol_0] + Phosphate [cytosol_0] + H+ [cytosol_0] + Cd2+ [extracellular_0]. Cadmium translocating P type ATPase (EC 3.6.3.3, 3.6.3.46, 3.A.3.-.-), encoded by Brevinemataceae_MAG_02__testmultiplegenomes.RAST.CDS.705 or Brevinemataceae_MAG_02__testmultiplegenomes.RAST.CDS.114.
- L-Glutamate [extracellular_0] + Na+ [extracellular_0] <-> L-Glutamate [cytosol_0] + Na+ [cytosol_0]. Na plus glutamate symport, encoded by Brevinemataceae_MAG_02__testmultiplegenomes.RAST.CDS.310 or Brevinemataceae_MAG_02__testmultiplegenomes.RAST.CDS.831.
- L-Glutamate [extracellular_0] + H+ [extracellular_0] <-> L-Glutamate [cytosol_0] + H+ [cytosol_0]. GLUt2, encoded by Brevinemataceae_MAG_02__testmultiplegenomes.RAST.CDS.831.
- L-Arginine [extracellular_0] + Ornithine [cytosol_0] <-> L-Arginine [cytosol_0] + Ornithine [extracellular_0]. arginine/ornithine antiporter (periplasm), encoded by Brevinemataceae_MAG_02__testmultiplegenomes.RAST.CDS.6.
- L-Arginine [extracellular_0] + H+ [extracellular_0] <-> L-Arginine [cytosol_0] + H+ [cytosol_0]. ARGt2, encoded by unknown gene.
- L-Aspartate [extracellular_0] + H+ [extracellular_0] <-> L-Aspartate [cytosol_0] + H+ [cytosol_0]. Aspartate-H+ symport, encoded by Brevinemataceae_MAG_02__testmultiplegenomes.RAST.CDS.831.
- H2O [cytosol_0] + ATP [cytosol_0] + Mg [extracellular_0] -> ADP [cytosol_0] + Phosphate [cytosol_0] + H+ [cytosol_0] + Mg [cytosol_0]. Mg2 plus importing ATPase (EC 3.6.3.2, 7.2.2.m), encoded by unknown gene.
- L-Tryptophan [extracellular_0] + H+ [extracellular_0] <-> L-Tryptophan [cytosol_0] + H+ [cytosol_0]. L-tryptophan transport in via proton symport (EC 2.A.3.1.-), encoded by Brevinemataceae_MAG_02__testmultiplegenomes.RAST.CDS.91.
- H2O [cytosol_0] + ATP [cytosol_0] + fe3 [extracellular_0] -> ADP [cytosol_0] + Phosphate [cytosol_0] + H+ [cytosol_0] + fe3 [cytosol_0]. ATP phosphohydrolase ferric ion transporting (EC 3.6.3.30, 7.2.2.e), encoded by unknown gene.
- H2O [cytosol_0] + ATP [cytosol_0] + Hg2+ [cytosol_0] -> ADP [cytosol_0] + Phosphate [cytosol_0] + H+ [cytosol_0] + Hg2+ [extracellular_0]. Mercury (Hg+2) ABC transporter (periplasm), encoded by Brevinemataceae_MAG_02__testmultiplegenomes.RAST.CDS.114 or Brevinemataceae_MAG_02__testmultiplegenomes.RAST.CDS.705.
- Methanol [extracellular_0] <-> Methanol [cytosol_0]. Methanol diffusion, encoded by unknown gene.
- Heme [extracellular_0] + H2O [cytosol_0] + ATP [cytosol_0] <-> ADP [cytosol_0] + H+ [cytosol_0] + Heme [cytosol_0] + Phosphate [cytosol_0]. Heme transport via ABC system, encoded by unknown gene.
- L-Threonine [extracellular_0] + H+ [extracellular_0] <-> L-Threonine [cytosol_0] + H+ [cytosol_0]. THRt2, encoded by unknown gene.
- PAN [extracellular_0] + H+ [extracellular_0] <-> H+ [cytosol_0] + PAN [cytosol_0]. Pantothenate reversible transport via proton symport, encoded by unknown gene.
- H+ [extracellular_0] + L-Serine [extracellular_0] <-> L-Serine [cytosol_0] + H+ [cytosol_0]. SERt2 (EC 2.A.42.-.-), encoded by unknown gene.
- L-Alanine [extracellular_0] + H+ [extracellular_0] <-> H+ [cytosol_0] + L-Alanine [cytosol_0]. L-alanine transport in via proton symport, encoded by unknown gene.
- Spermidine [cytosol_0] + H+ [extracellular_0] <-> H+ [cytosol_0] + Spermidine [extracellular_0]. spermidine transport in via proton antiport, encoded by unknown gene.
- H+ [extracellular_0] + L-Methionine [extracellular_0] <-> L-Methionine [cytosol_0] + H+ [cytosol_0]. L-methionine reversible transport via proton symport, encoded by unknown gene.
- H+ [extracellular_0] + Glycine [extracellular_0] <-> Glycine [cytosol_0] + H+ [cytosol_0]. glycine transport in/out via proton symport (EC 2.A.3.1.-), encoded by unknown gene.
- H+ [extracellular_0] + L-Tyrosine [extracellular_0] <-> L-Tyrosine [cytosol_0] + H+ [cytosol_0]. TYRt6 (EC 2.A.3.1.-), encoded by unknown gene.
- L-Lysine [cytosol_0] + H+ [extracellular_0] <-> H+ [cytosol_0] + L-Lysine [extracellular_0]. L lysine transport out via proton antiport reversible, encoded by unknown gene.
- H+ [extracellular_0] + L-Histidine [extracellular_0] <-> H+ [cytosol_0] + L-Histidine [cytosol_0]. HISt2, encoded by unknown gene.
- H+ [extracellular_0] + L-Isoleucine [extracellular_0] <-> L-Isoleucine [cytosol_0] + H+ [cytosol_0]. Branched chain amino acid:H+ symporter (Isoleucine), encoded by unknown gene.
- Niacin [extracellular_0] <-> Niacin [cytosol_0]. Nicotinate transport Plasma membrane, encoded by unknown gene.
- L-Glutamine [extracellular_0] + H+ [extracellular_0] <-> H+ [cytosol_0] + L-Glutamine [cytosol_0]. L-glutamine reversible transport via proton symport, encoded by unknown gene.
- H+ [extracellular_0] + S-Adenosyl-L-methionine [extracellular_0] <-> S-Adenosyl-L-methionine [cytosol_0] + H+ [cytosol_0]. S adenosylmethionine permease SAM3, encoded by unknown gene.
- H+ [extracellular_0] + L-Cysteine [extracellular_0] <-> L-Cysteine [cytosol_0] + H+ [cytosol_0]. L-cysteine reversible transport via proton symport, encoded by unknown gene.
- L-Valine [extracellular_0] + H+ [extracellular_0] <-> L-Valine [cytosol_0] + H+ [cytosol_0]. L-valine transport in via proton symport, encoded by unknown gene.
- H+ [extracellular_0] + BIOT [extracellular_0] <-> BIOT [cytosol_0] + H+ [cytosol_0]. Biotin uptake, encoded by unknown gene.
- H+ [extracellular_0] + L-Proline [extracellular_0] <-> L-Proline [cytosol_0] + H+ [cytosol_0]. L-proline transport in via proton symport, encoded by unknown gene.
- H+ [extracellular_0] + Putrescine [extracellular_0] <-> Putrescine [cytosol_0] + H+ [cytosol_0]. Transport of putrescine extracellular, encoded by unknown gene.
- H+ [extracellular_0] + L-Leucine [extracellular_0] <-> L-Leucine [cytosol_0] + H+ [cytosol_0]. Branched chain amino acid:H+ symporter (Leucine), encoded by unknown gene.
- Cbl [extracellular_0] + H2O [cytosol_0] + ATP [cytosol_0] <-> ADP [cytosol_0] + H+ [cytosol_0] + Cbl [cytosol_0] + Phosphate [cytosol_0]. Cob(1)alamin transport via ABC system (periplasm) (EC 3.6.3.33), encoded by unknown gene.
- H+ [extracellular_0] + L-Phenylalanine [extracellular_0] <-> L-Phenylalanine [cytosol_0] + H+ [cytosol_0]. PHEt6 (EC 2.A.3.1.-), encoded by unknown gene.
- Riboflavin [extracellular_0] + H+ [extracellular_0] <-> Riboflavin [cytosol_0] + H+ [cytosol_0]. riboflavin transport in via proton symport, encoded by unknown gene.
- H+ [extracellular_0] + Thiamin [extracellular_0] <-> H+ [cytosol_0] + Thiamin [cytosol_0]. Thiamine transporter, encoded by unknown gene.
- Pyridoxal [extracellular_0] <-> Pyridoxal [cytosol_0]. Pyridoxal transport, encoded by unknown gene.
- Folate [extracellular_0] + H+ [extracellular_0] <-> H+ [cytosol_0] + Folate [cytosol_0]. folate transport via proton simport, encoded by unknown gene.
- L-Asparagine [extracellular_0] + H+ [extracellular_0] <-> H+ [cytosol_0] + L-Asparagine [cytosol_0]. L-asparagine transport in via proton symport, encoded by unknown gene.
- ddca [extracellular_0] -> ddca [cytosol_0]. Fatty acid (dodecanoate) transport via facilitated irreversible diffusion (extracellular to periplasm), encoded by unknown gene.
- GTP [extracellular_0] -> GTP [cytosol_0]. GTP transport via diffusion (extracellular to periplasm), encoded by unknown gene.
- 1,2-Diacyl-sn-glycerol dioctadecanoyl [extracellular_0] -> 1,2-Diacyl-sn-glycerol dioctadecanoyl [cytosol_0]. 1,2 diacylglycerol transport via flipping (periplasm to cytoplasm, n-C18:0), encoded by unknown gene.
- ATP [cytosol_0] + H2O [cytosol_0] + Zn2+ [extracellular_0] -> Phosphate [cytosol_0] + Zn2+ [cytosol_0] + ADP [cytosol_0] + H+ [cytosol_0]. zinc transport via ABC system (EC 3.A.1.15.-, 7.2.2.s), encoded by unknown gene.
- Co2+ [extracellular_0] + H+ [cytosol_0] -> H+ [extracellular_0] + Co2+ [cytosol_0]. cobalt (Co+2) transport out via proton antiport (periplasm), encoded by unknown gene.
- dGTP [extracellular_0] -> dGTP [cytosol_0]. Dinucleoside transport (dGTP), encoded by unknown gene.
- 4-Hydroxybenzoate [extracellular_0] + H+ [extracellular_0] -> 4-Hydroxybenzoate [cytosol_0] + H+ [cytosol_0]. 4-Hydroxybenzoate transport via proton symport, encoded by unknown gene.
- TTP [extracellular_0] -> TTP [cytosol_0]. dTTP reversible uniport, encoded by unknown gene.
- H+ [extracellular_0] + Myristic acid [extracellular_0] -> Myristic acid [cytosol_0] + H+ [cytosol_0]. Tetradecanoate transport via proton symport, encoded by unknown gene.
- dATP [extracellular_0] -> dATP [cytosol_0]. Dinucleoside transport (dATP), encoded by unknown gene.
- H+ [extracellular_0] + AMP [extracellular_0] -> AMP [cytosol_0] + H+ [cytosol_0]. AMP transport in/out via proton symport, encoded by unknown gene.
- NADP [extracellular_0] -> NADP [cytosol_0]. NADP transporter, encoded by unknown gene.
- H2O [cytosol_0] + ATP [cytosol_0] + meso-2,6-Diaminopimelate [extracellular_0] -> H+ [cytosol_0] + ADP [cytosol_0] + Phosphate [cytosol_0] + meso-2,6-Diaminopimelate [cytosol_0]. M-diaminopimelic acid ABC transport (periplasm) (EC 7.4.2.-), encoded by unknown gene.
- H+ [extracellular_0] + BET [extracellular_0] -> BET [cytosol_0] + H+ [cytosol_0]. Glycine betaine transport via proton symport reversible (EC 2.A.1.6.-), encoded by unknown gene.
- CoA [extracellular_0] -> CoA [cytosol_0]. CoA transporter, encoded by unknown gene.
- Oxidized glutathione [extracellular_0] -> Oxidized glutathione [cytosol_0]. glutathione (ox) transport via diffusion (extracellular to periplasm), encoded by unknown gene.
- H+ [extracellular_0] + Mn2+ [extracellular_0] -> Mn2+ [cytosol_0] + H+ [cytosol_0]. manganese transport in via proton symport (EC 2.A.55.-.-), encoded by unknown gene.
- H+ [cytosol_0] + K+ [extracellular_0] -> K+ [cytosol_0] + H+ [extracellular_0]. potassium transport out via proton antiport (EC 2.A.37.-.-), encoded by unknown gene.
- H+ [extracellular_0] + Deoxyadenosine [extracellular_0] -> Deoxyadenosine [cytosol_0] + H+ [cytosol_0]. Transport of deoxyadenosine extracellular, encoded by unknown gene.
- 2 Cl- [extracellular_0] + H+ [cytosol_0] -> H+ [extracellular_0] + 2 Cl- [cytosol_0]. Chlorideproton antiport, encoded by unknown gene.
- H+ [extracellular_0] + Chorismate [extracellular_0] -> Chorismate [cytosol_0] + H+ [cytosol_0]. chorismate transport in/out via proton symport, encoded by unknown gene.
- Sulfate [extracellular_0] + H+ [extracellular_0] -> Sulfate [cytosol_0] + H+ [cytosol_0]. sulfate transport in via proton symport (EC 2.A.53.-.-), encoded by unknown gene.
- ATP [cytosol_0] + H2O [cytosol_0] + Ala-Ala [extracellular_0] -> H+ [cytosol_0] + ADP [cytosol_0] + Ala-Ala [cytosol_0] + Phosphate [cytosol_0]. D-alanyl-D-alanine (DalaDala) transport via ABC system (periplasm) (EC 3.6.3.23), encoded by unknown gene.
- H+ [extracellular_0] + Deoxycytidine [extracellular_0] -> Deoxycytidine [cytosol_0] + H+ [cytosol_0]. Transport of deoxycytidine extracellular, encoded by unknown gene.
- Ca2+ [extracellular_0] + H+ [cytosol_0] -> H+ [extracellular_0] + Ca2+ [cytosol_0]. calcium transport in/out via proton antiporter (EC 2.A.19.-.-), encoded by unknown gene.
- NAD [cytosol_0] + 2.8 H+ [extracellular_0] + 2-Demethylmenaquinol 8 [cytosol_0] -> NADH [cytosol_0] + 3.8 H+ [cytosol_0] + 2-Demethylmenaquinone 8 [cytosol_0]. NADH dehydrogenase (demethylmenaquinone-8 & 2.8 protons) (EC 1.6.5.3), encoded by unknown gene.
- H2O [cytosol_0] + ATP [cytosol_0] + Cu2+ [cytosol_0] -> ADP [cytosol_0] + Phosphate [cytosol_0] + Cu2+ [extracellular_0] + H+ [cytosol_0]. Copper transporting ATPase (EC 3.6.3.-, 3.6.3.4, 3.A.3.-.-), encoded by Brevinemataceae_MAG_02__testmultiplegenomes.RAST.CDS.114 or Brevinemataceae_MAG_02__testmultiplegenomes.RAST.CDS.705.
- H2O [cytosol_0] + ATP [cytosol_0] + Cu2+ [extracellular_0] -> ADP [cytosol_0] + Phosphate [cytosol_0] + Cu2+ [cytosol_0] + H+ [cytosol_0]. Copper transport via ABC system, encoded by Brevinemataceae_MAG_02__testmultiplegenomes.RAST.CDS.705 or Brevinemataceae_MAG_02__testmultiplegenomes.RAST.CDS.114.

Genes: Brevinemataceae_MAG_02__testmultiplegenomes.RAST.CDS.854, Brevinemataceae_MAG_02__testmultiplegenomes.RAST.CDS.333, Brevinemataceae_MAG_02__testmultiplegenomes.RAST.CDS.334, Brevinemataceae_MAG_02__testmultiplegenomes.RAST.CDS.151, Brevinemataceae_MAG_02__testmultiplegenomes.RAST.CDS.114, Brevinemataceae_MAG_02__testmultiplegenomes.RAST.CDS.705, Brevinemataceae_MAG_02__testmultiplegenomes.RAST.CDS.50, Brevinemataceae_MAG_02__testmultiplegenomes.RAST.CDS.560, Brevinemataceae_MAG_02__testmultiplegenomes.RAST.CDS.434, Brevinemataceae_MAG_02__testmultiplegenomes.RAST.CDS.849, Brevinemataceae_MAG_02__testmultiplegenomes.RAST.CDS.800, Brevinemataceae_MAG_02__testmultiplegenomes.RAST.CDS.310, Brevinemataceae_MAG_02__testmultiplegenomes.RAST.CDS.831, Brevinemataceae_MAG_02__testmultiplegenomes.RAST.CDS.6, Brevinemataceae_MAG_02__testmultiplegenomes.RAST.CDS.514, Brevinemataceae_MAG_02__testmultiplegenomes.RAST.CDS.554, Brevinemataceae_MAG_02__testmultiplegenomes.RAST.CDS.91, Brevinemataceae_MAG_02__testmultiplegenomes.RAST.CDS.65, Brevinemataceae_MAG_02__testmultiplegenomes.RAST.CDS.403, Brevinemataceae_MAG_02__testmultiplegenomes.RAST.CDS.392